Caulobacter_crescentus_CB15_SEED_model (yw595/SEED): Reactions with no subsystem (part 1 of 3)
Organism: Caulobacter vibrioides CB15
449 reactions and 233 genes.

- H2O [cytosol] + ATP [cytosol] + L-Methionine S-oxide [extracellular] → ADP [cytosol] + Phosphate [cytosol] + H+ [cytosol] + L-Methionine S-oxide [cytosol]. L-methionine S-oxide transport via ABC system, encoded by peg.2643 and peg.2647 and peg.2648.
- H2O + L-Methionine + trdox ⇌ L-Methionine S-oxide + trdrd in the cytosol. L-methionine:oxidized-thioredoxin S-oxidoreductase (EC 1.8.4.13), encoded by peg.990.
- GDP + trdrd → H2O + dGDP + trdox in the cytosol. Ribonucleotide reductase: GDP (EC 1.17.4.1), encoded by (peg.259) or (peg.3466).
- ATP + dGDP ⇌ ADP + dGTP in the cytosol. ATP:nucleoside-diphosphate phosphatransferase (EC 2.7.4.6), encoded by peg.1688.
- 34.7965 H2O + 40.1701 ATP + 0.00407098 NAD + 0.00407098 NADP + 0.00407098 CoA + 0.00407098 FAD + 0.00407098 Pyridoxal phosphate + 0.00407098 S-Adenosyl-L-methionine + 0.256013 L-Glutamate + 0.00407098 Heme + 0.00407098 Mn2+ + 0.595803 Glycine + 0.00407098 Zn2+ + 0.500058 L-Alanine + 0.209101 GTP + 0.333546 L-Lysine + 0.234679 L-Aspartate + 0.00407098 GSH + 0.00407098 Sulfate + 0.288275 L-Arginine + 0.129877 CTP + 0.256013 L-Glutamine + 0.209702 L-Serine + 0.00407098 TPP + 0.00407098 Cu2+ + 0.149341 L-Methionine + 0.140267 UTP + 0.00407098 Ca2+ + 0.0551573 L-Tryptophan + 0.180562 L-Phenylalanine + 0.134251 L-Tyrosine + 0.0889802 L-Cysteine + 0.00407098 Tetrahydrofolate + 0.00407098 Cl- + 0.438657 L-Leucine + 0.00770166 dATP + 0.00407098 Putrescine + 0.0926226 L-Histidine + 0.215426 L-Proline + 0.234679 L-Asparagine + 0.00407098 Co2+ + 0.411598 L-Valine + 0.246647 L-Threonine + 0.00407098 10-Formyltetrahydrofolate + 0.00407098 K+ + 0.00407098 Riboflavin + 0.015789 dGTP + 0.00407098 Mg_Mg + 0.00407098 Spermidine + 0.282551 L-Isoleucine + 0.00407098 5-Methyltetrahydrofolate + 0.015789 dCTP + 0.00770166 TTP + 0.00407098 Siroheme + 0.0290879 Bactoprenyl diphosphate + 0.00407098 Fe2+ + 0.00407098 fe3 + 0.00407098 ACP + 0.0290879 core oligosaccharide lipid A + 0.00407098 Ubiquinone-8 + 0.0290879 Peptidoglycan polymer (n subunits) + Protein biosynthesis + DNA replication + RNA transcription → 40 ADP + 39.9959 Phosphate + 0.602401 PPi + 40 H+ + Biomass + 0.00407098 apo-ACP + 0.0290879 Peptidoglycan polymer (n-1 subunits) in the cytosol. Biomass, encoded by UNIVERSAL.
- H2O + ACP ⇌ Phosphopantetheine + apo-ACP in the cytosol. [Acyl-carrier-protein] 4'-pantetheine-phosphohydrolase (EC 3.1.4.14), encoded by GAPFILLING.
- Undecaprenyl-diphospho-N-acetylmuramoyl--N-acetylglucosamine-L-ala-D-glu-meso-2-6-diaminopimeloyl-D-ala-D-ala + Peptidoglycan polymer (n-1 subunits) ⇌ Bactoprenyl diphosphate + Peptidoglycan polymer (n subunits) in the cytosol. Peptidoglycan subunit synthesis, encoded by (peg.1507) or (peg.1862) or (peg.251) or (peg.3251) or (peg.3544).
- ADP + trdrd → H2O + dADP + trdox in the cytosol. Ribonucleotide reductase: ADP (EC 1.17.4.1), encoded by (peg.259) or (peg.3466).
- dATP + GMP ⇌ GDP + dADP in the cytosol. guanylate kinase (GMP:dATP) (EC 2.7.4.8), encoded by peg.1671.
- ATP + dADP ⇌ ADP + dATP in the cytosol. ATP:nucleoside-diphosphate phosphatransferase (EC 2.7.4.6), encoded by peg.1688.
- CDP + trdrd → H2O + dCDP + trdox in the cytosol. 2'-Deoxycytidine diphosphate:oxidized-thioredoxin 2'-oxidoreductase (EC 1.17.4.1), encoded by (peg.259) or (peg.3466).
- UDP + trdrd → H2O + dUDP + trdox in the cytosol. 2'-Deoxyuridine 5'-diphosphate:oxidized-thioredoxin (EC 1.17.4.1), encoded by (peg.259) or (peg.3466).
- ATP + dUMP ⇌ ADP + dUDP in the cytosol. ATP:dTMP phosphotransferase (EC 2.7.4.4), encoded by peg.1908.
- H2O2 + trdrd → 2 H2O + trdox in the cytosol. hydrogen peroxide reductase (thioredoxin) (EC 1.11.1.-), encoded by peg.3513.
- FADH2 + Ubiquinone-8 → FAD + Ubiquinol-8 in the cytosol. succinate dehyrdogenase, encoded by peg.3500 and peg.3501 and peg.3502 and peg.3503.
- H2O + NADP + gamma-glutamyl-gamma-butyraldehyde ⇌ NADPH + 2 H+ + gamma-Glutamyl-GABA in the cytosol. gamma-glutamyl-gamma aminobutyric acid dehydrogenase (EC 1.2.1.-), encoded by peg.3115.
- H2O + NAD + gamma-glutamyl-gamma-butyraldehyde ⇌ NADH + 2 H+ + gamma-Glutamyl-GABA in the cytosol. rxn05126 (EC 1.2.1.-), encoded by peg.3115.
- H2O + 2-Acyl-sn-glycero-3-phosphoglycerol octadec-11-enoyl ⇌ H+ + Glycerophosphoglycerol + octadecenoate in the cytosol. Lysophospholipase L2 (2-acylglycerophosphoglycerol, n-C18:1) (EC 3.1.1.5), encoded by (peg.2066) or (peg.2236).
- H2O + 1-Acyl-sn-glycero-3-phosphoglycerol tetradecanoyl ⇌ H+ + Glycerophosphoglycerol + Myristic acid in the cytosol. Lysophospholipase L1 (2-acylglycerophosphoglycerol, n-C14:0) (periplasm) (EC 3.1.1.5), encoded by (peg.2066) or (peg.2236).
- H2O + Glycerophosphoglycerol ⇌ Glycerol-3-phosphate + Glycerol in the cytosol. Glycerophosphodiester phosphodiesterase (Glycerophosphoglycerol) (EC 3.1.4.46), encoded by (peg.2140) or (peg.3146) or (peg.3246).
- Glycerol-3-phosphate + Tetradecenoyl-ACP → ACP + 1-tetradec-7-enoyl-sn-glycerol 3-phosphate in the cytosol. glycerol-3-phosphate acyltransferase (C14:1) (EC 2.3.1.15), encoded by peg.1361 and peg.2429.
- Isobutyryl-CoA + ACP ⇌ CoA + isobutyryl-ACP in the cytosol. 2-methylpropionyl-CoA:[acyl-carrier-protein] transferase (EC 2.3.1.0), encoded by peg.1664.
- H+ + Malonyl-acyl-carrierprotein- + isobutyryl-ACP → CO2 + ACP + 4-methyl-3-oxo-pentanoyl-ACP in the cytosol. 2-methylpropionyl-ACP:malonyl-[acyl-carrier-protein] C-acyltransferase (decarboxylating) (EC 2.3.1.0), encoded by peg.1362 and peg.1668.
- 2-Methylbutyryl-CoA + ACP ⇌ CoA + 2-methylbutyryl-ACP in the cytosol. 2-methylbutanoyl-CoA:[acyl-carrier-protein] transferase (EC 2.3.1.0), encoded by peg.1664.
- H+ + Malonyl-acyl-carrierprotein- + 2-methylbutyryl-ACP → CO2 + ACP + 4-methyl-3-oxo-hexanoyl-ACP in the cytosol. 4-methyl-3-oxo-hexanoyl-ACP:malonyl-[acyl-carrier-protein] C-acyltransferase (decarboxylating) (EC 2.3.1.0), encoded by peg.1362 and peg.1668.
- Isovaleryl-CoA + ACP ⇌ CoA + isovaleryl-ACP in the cytosol. 3-methylbutanoyl-CoA:[acyl-carrier-protein] transferase (EC 2.3.1.0), encoded by peg.1664.
- H+ + Malonyl-acyl-carrierprotein- + isovaleryl-ACP → CO2 + ACP + 5-methyl-3-oxo-hexanoyl-ACP in the cytosol. 3-methylbutanoyl-ACP:malonyl-[acyl-carrier-protein] C-acyltransferase (decarboxylating) (EC 2.3.1.0), encoded by peg.1362 and peg.1668.
- CoA + 14-methyl-pentadecanoyl-ACP ⇌ fa6coa + ACP in the cytosol. 14-methyl-pentadecanoyl-ACP:[acyl-carrier-protein] transferase (EC 2.3.1.0), encoded by peg.1664.
- Glycerol-3-phosphate + fa6coa → CoA + 1-isohexadecanoyl-sn-glycerol 3-phosphate in the cytosol. isohexadecanoyl-glycerol-3-phosphate O-acyltransferase (EC 2.3.1.15), encoded by peg.1361 and peg.2429.
- CoA + 12-methyl-tridecanoyl-ACP ⇌ fa1coa + ACP in the cytosol. 12-methyl-tridecanoyl-ACP:[acyl-carrier-protein] transferase (EC 2.3.1.0), encoded by peg.1664.
- Glycerol-3-phosphate + fa1coa → CoA + 1-isotetradecanoyl-sn-glycerol 3-phosphate in the cytosol. isotetradecanoyl-glycerol-3-phosphate O-acyltransferase (EC 2.3.1.15), encoded by peg.1361 and peg.2429.
- CoA + Myristoyl-ACP ⇌ Myristoyl-CoA + ACP in the cytosol. tetradecanoyl-ACP:[acyl-carrier-protein] transferase (EC 2.3.1.1), encoded by peg.1664.
- Glycerol-3-phosphate + Myristoyl-CoA → CoA + 1-tetradecanoyl-sn-glycerol 3-phosphate in the cytosol. myristoyl-glycerol-3-phosphate O-acyltransferase (EC 2.3.1.15), encoded by peg.1361 and peg.2429.
- H2O + 1-tetradecanoyl-sn-glycerol 3-phosphate ⇌ H+ + Glycerol-3-phosphate + Myristic acid in the cytosol. Lysophospholipase L1 (2-acylglycerophosphotidate, n-C14:0) (periplasm) (EC 3.1.1.5), encoded by (peg.2066) or (peg.2236).
- Glycerol-3-phosphate + Dodecanoyl-ACP → ACP + 1-dodecanoyl-sn-glycerol 3-phosphate in the cytosol. glycerol-3-phosphate acyltransferase (C12:0) (EC 2.3.1.15), encoded by peg.1361 and peg.2429.
- CoA + hexadecanoyl-acp ⇌ Palmitoyl-CoA + ACP in the cytosol. hexadecanoyl-ACP:[acyl-carrier-protein] transferase (EC 2.3.1.2), encoded by peg.1664.
- Glycerol-3-phosphate + Palmitoyl-CoA → CoA + 1-hexadecanoyl-sn-glycerol 3-phosphate in the cytosol. palmitoyl-glycerol-3-phosphate O-acyltransferase (EC 2.3.1.15), encoded by peg.1361 and peg.2429.
- H2O + 1-hexadecanoyl-sn-glycerol 3-phosphate ⇌ H+ + Glycerol-3-phosphate + Palmitate in the cytosol. Lysophospholipase L1 (2-acylglycerophosphotidate, n-C16:0) (periplasm) (EC 3.1.1.5), encoded by (peg.2066) or (peg.2236).
- Glycerol-3-phosphate + CDP-1,2-dihexadec-9-enoylglycerol ⇌ CMP + Phosphatidylglycerophosphate dihexadec-9-enoyl in the cytosol. Phosphatidylglycerol synthase (n-C16:1) (EC 2.7.8.5), encoded by peg.2882.
- H2O + 1-hexadec-9-enoyl-sn-glycerol 3-phosphate ⇌ H+ + Glycerol-3-phosphate + hexadecenoate in the cytosol. Lysophospholipase L1 (2-acylglycerophosphotidate, n-C16:1) (periplasm) (EC 3.1.1.5), encoded by (peg.2066) or (peg.2236).
- Glycerol-3-phosphate + fa4coa → CoA + 1-anteisopentadecanoyl-sn-glycerol 3-phosphate in the cytosol. anteisopentadecanoyl-glycerol-3-phosphate O-acyltransferase (EC 2.3.1.15), encoded by peg.1361 and peg.2429.
- H2O + 2-octadec-11-enoyl-sn-glycerol 3-phosphate ⇌ H+ + Glycerol-3-phosphate + octadecenoate in the cytosol. Lysophospholipase L2 (2-acylglycerophosphotidate, n-C18:1) (EC 3.1.1.5), encoded by (peg.2066) or (peg.2236).
- H2O + 2-tetradec-7-enoyl-sn-glycerol 3-phosphate ⇌ H+ + Glycerol-3-phosphate + tetradecenoate in the cytosol. Lysophospholipase L2 (2-acylglycerophosphotidate, n-C14:1) (EC 3.1.1.5), encoded by (peg.2066) or (peg.2236).
- Glycerol-3-phosphate + CDP-1,2-dioctadecanoylglycerol ⇌ CMP + Phosphatidylglycerophosphate dioctadecanoyl in the cytosol. Phosphatidylglycerol synthase (n-C18:0) (EC 2.7.8.5), encoded by peg.2882.
- Glycerol-3-phosphate + Octadecanoyl-ACP → ACP + 1-octadecanoyl-sn-glycerol 3-phosphate in the cytosol. glycerol-3-phosphate acyltransferase (C18:0) (EC 2.3.1.15), encoded by peg.1361 and peg.2429.
- CoA + 13-methyl-tetra-decanoyl-ACP ⇌ fa3coa + ACP in the cytosol. 13-methyl-tetra-decanoyl-ACP:[acyl-carrier-protein] transferase (EC 2.3.1.0), encoded by peg.1664.
- Glycerol-3-phosphate + fa3coa → CoA + 1-isopentadecanoyl-sn-glycerol 3-phosphate in the cytosol. isopentadecanoyl-glycerol-3-phosphate O-acyltransferase (EC 2.3.1.15), encoded by peg.1361 and peg.2429.
- CoA + 14-methyl-hexa-decanoyl-ACP ⇌ fa12coa + ACP in the cytosol. 14-methyl-hexa-decanoyl-ACP:[acyl-carrier-protein] transferase (EC 2.3.1.0), encoded by peg.1664.
- Glycerol-3-phosphate + fa12coa → CoA + 1-anteisoheptadecanoyl-sn-glycerol 3-phosphate in the cytosol. anteisoheptadecanoyl-glycerol-3-phosphate O-acyltransferase (EC 2.3.1.15), encoded by peg.1361 and peg.2429.
- CoA + 12-methyl-tetra-decanoyl-ACP ⇌ fa4coa + ACP in the cytosol. 12-methyl-tetra-decanoyl-ACP:[acyl-carrier-protein] transferase (EC 2.3.1.0), encoded by peg.1664.
- CoA + 15-methyl-hexa-decanoyl-ACP ⇌ fa11coa + ACP in the cytosol. 15-methyl-hexa-decanoyl-ACP:[acyl-carrier-protein] transferase (EC 2.3.1.0), encoded by peg.1664.
- Glycerol-3-phosphate + fa11coa → CoA + 1-isoheptadecanoyl-sn-glycerol 3-phosphate in the cytosol. isoheptadecanoyl-glycerol-3-phosphate O-acyltransferase (EC 2.3.1.15), encoded by peg.1361 and peg.2429.
- CoA + Octodecanoyl-ACP ⇌ strcoa + ACP in the cytosol. stearyl-ACP:[acyl-carrier-protein] transferase (EC 2.3.1.3), encoded by peg.1664.
- Glycerol-3-phosphate + strcoa → CoA + 1-octadecanoyl-sn-glycerol 3-phosphate in the cytosol. stearoyl-glycerol-3-phosphate O-acyltransferase (EC 2.3.1.15), encoded by peg.1361 and peg.2429.
- H2O + 1-octadecanoyl-sn-glycerol 3-phosphate ⇌ H+ + Glycerol-3-phosphate + ocdca in the cytosol. Lysophospholipase L1 (2-acylglycerophosphotidate, n-C18:0) (periplasm) (EC 3.1.1.5), encoded by (peg.2066) or (peg.2236).
- Glycerol-3-phosphate + Myristoyl-ACP → ACP + 1-tetradecanoyl-sn-glycerol 3-phosphate in the cytosol. glycerol-3-phosphate acyltransferase (C14:0) (EC 2.3.1.15), encoded by peg.1361 and peg.2429.
- H2O + 2-tetradecanoyl-sn-glycerol 3-phosphate ⇌ H+ + Glycerol-3-phosphate + Myristic acid in the cytosol. Lysophospholipase L2 (2-acylglycerophosphotidate, n-C14:0) (EC 3.1.1.5), encoded by (peg.2066) or (peg.2236).
- Glycerol-3-phosphate + CDP-1,2-diisoheptadecanoylglycerol ⇌ CMP + Diisoheptadecanoylphosphatidylglycerophosphate in the cytosol. isoheptadecanoyl-CDPdiacylglycerol:sn-glycerol-3-phosphate 3-phosphatidyltransferase (EC 2.7.8.5), encoded by peg.2882.
- Glycerol-3-phosphate + CDP-1,2-dianteisopentadecanoylglycerol ⇌ CMP + Dianteisopentadecanoylphosphatidylglycerophosphate in the cytosol. anteisopentadecanoyl-CDPdiacylglycerol:sn-glycerol-3-phosphate 3-phosphatidyltransferase (EC 2.7.8.5), encoded by peg.2882.
- Glycerol-3-phosphate + CDP-1,2-dioctadec-11-enoylglycerol ⇌ CMP + Phosphatidylglycerophosphate dioctadec-11-enoyl in the cytosol. Phosphatidylglycerol synthase (n-C18:1) (EC 2.7.8.5), encoded by peg.2882.
- Glycerol-3-phosphate + CDP-1,2-ditetradecanoylglycerol ⇌ CMP + Phosphatidylglycerophosphate ditetradecanoyl in the cytosol. Phosphatidylglycerol synthase (n-C14:0) (EC 2.7.8.5), encoded by peg.2882.
- H2O + 2-dodecanoyl-sn-glycerol 3-phosphate ⇌ H+ + Glycerol-3-phosphate + ddca in the cytosol. Lysophospholipase L2 (2-acylglycerophosphotidate, n-C12:0) (EC 3.1.1.5), encoded by (peg.2066) or (peg.2236).
- Glycerol-3-phosphate + CDP-1,2-diisohexadecanoylglycerol ⇌ CMP + Diisohexadecanoylphosphatidylglycerophosphate in the cytosol. isohexadecanoyl-CDPdiacylglycerol:sn-glycerol-3-phosphate 3-phosphatidyltransferase (EC 2.7.8.5), encoded by peg.2882.
- Glycerol-3-phosphate + CDP-1,2-didodecanoylglycerol ⇌ CMP + Phosphatidylglycerophosphate didodecanoyl in the cytosol. Phosphatidylglycerol synthase (n-C12:0) (EC 2.7.8.5), encoded by peg.2882.
- Glycerol-3-phosphate + CDP-1,2-diisotetradecanoylglycerol ⇌ CMP + Diisotetradecanoylphosphatidylglycerophosphate in the cytosol. isotetradecanoyl-CDPdiacylglycerol:sn-glycerol-3-phosphate 3-phosphatidyltransferase (EC 2.7.8.5), encoded by peg.2882.
- H2O + 1-tetradec-7-enoyl-sn-glycerol 3-phosphate ⇌ H+ + Glycerol-3-phosphate + tetradecenoate in the cytosol. Lysophospholipase L1 (2-acylglycerophosphotidate, n-C14:1) (periplasm) (EC 3.1.1.5), encoded by (peg.2066) or (peg.2236).
- Glycerol-3-phosphate + Hexadecenoyl-ACP → ACP + 1-hexadec-9-enoyl-sn-glycerol 3-phosphate in the cytosol. glycerol-3-phosphate acyltransferase (C16:1) (EC 2.3.1.15), encoded by peg.1361 and peg.2429.
- H2O + 2-hexadec-9-enoyl-sn-glycerol 3-phosphate ⇌ H+ + Glycerol-3-phosphate + hexadecenoate in the cytosol. Lysophospholipase L2 (2-acylglycerophosphotidate, n-C16:1) (EC 3.1.1.5), encoded by (peg.2066) or (peg.2236).
- Glycerol-3-phosphate + CDP-1,2-diisopentadecanoylglycerol ⇌ CMP + Diisopentadecanoylphosphatidylglycerophosphate in the cytosol. isopentadecanoyl-CDPdiacylglycerol:sn-glycerol-3-phosphate 3-phosphatidyltransferase (EC 2.7.8.5), encoded by peg.2882.
- H2O + 1-dodecanoyl-sn-glycerol 3-phosphate ⇌ H+ + Glycerol-3-phosphate + ddca in the cytosol. Lysophospholipase L1 (2-acylglycerophosphotidate, n-C12:0) (periplasm) (EC 3.1.1.5), encoded by (peg.2066) or (peg.2236).
- Glycerol-3-phosphate + CDP-1,2-dianteisoheptadecanoylglycerol ⇌ CMP + Dianteisoheptadecanoylphosphatidylglycerophosphate in the cytosol. anteisoheptadecanoyl-CDPdiacylglycerol:sn-glycerol-3-phosphate 3-phosphatidyltransferase (EC 2.7.8.5), encoded by peg.2882.
- H2O + 1-octadec-11-enoyl-sn-glycerol 3-phosphate ⇌ H+ + Glycerol-3-phosphate + octadecenoate in the cytosol. Lysophospholipase L1 (2-acylglycerophosphotidate, n-C18:1) (periplasm) (EC 3.1.1.5), encoded by (peg.2066) or (peg.2236).
- Glycerol-3-phosphate + CDP-1,2-ditetradec-7-enoylglycerol ⇌ CMP + Phosphatidylglycerophosphate ditetradec-7-enoyl in the cytosol. Phosphatidylglycerol synthase (n-C14:1) (EC 2.7.8.5), encoded by peg.2882.
- Glycerol-3-phosphate + Octadecenoyl-ACP → ACP + 1-octadec-11-enoyl-sn-glycerol 3-phosphate in the cytosol. glycerol-3-phosphate acyltransferase (C18:1) (EC 2.3.1.15), encoded by peg.1361 and peg.2429.
- H2O + 2-octadecanoyl-sn-glycerol 3-phosphate ⇌ H+ + Glycerol-3-phosphate + ocdca in the cytosol. Lysophospholipase L2 (2-acylglycerophosphotidate, n-C18:0) (EC 3.1.1.5), encoded by (peg.2066) or (peg.2236).
- Glycerol-3-phosphate + Palmitoyl-ACP → ACP + 1-hexadecanoyl-sn-glycerol 3-phosphate in the cytosol. glycerol-3-phosphate acyltransferase (C16:0) (EC 2.3.1.15), encoded by peg.1361 and peg.2429.
- Glycerol-3-phosphate + CDP-1,2-dihexadecanoylglycerol ⇌ CMP + Phosphatidylglycerophosphate dihexadecanoyl in the cytosol. Phosphatidylglycerol synthase (n-C16:0) (EC 2.7.8.5), encoded by peg.2882.
- H2O + 2-hexadecanoyl-sn-glycerol 3-phosphate ⇌ H+ + Glycerol-3-phosphate + Palmitate in the cytosol. Lysophospholipase L2 (2-acylglycerophosphotidate, n-C16:0) (EC 3.1.1.5), encoded by (peg.2066) or (peg.2236).
- H2O + 1-Acyl-sn-glycero-3-phosphoethanolamine hexadecanoyl ⇌ H+ + Palmitate + Glycerophosphoethanolamine in the cytosol. Lysophospholipase L1 (2-acylglycerophosphoethanolamine, n-C16:0) (periplasm) (EC 3.1.1.5), encoded by (peg.2066) or (peg.2236).
- H2O + 2-Acyl-sn-glycero-3-phosphoethanolamine (n-C16:0) ⇌ H+ + Palmitate + Glycerophosphoethanolamine in the cytosol. Lysophospholipase L2 (2-acylglycerophosphoethanolamine, n-C16:0) (EC 3.1.1.5), encoded by (peg.2066) or (peg.2236).
- H+ [extracellular] + Palmitate [extracellular] ⇌ H+ [cytosol] + Palmitate [cytosol]. Hexadecanoate transport via proton symport, encoded by peg.2077.
- H2O + 1-Acyl-sn-glycero-3-phosphoglycerol hexadecanoyl ⇌ H+ + Palmitate + Glycerophosphoglycerol in the cytosol. Lysophospholipase L1 (2-acylglycerophosphoglycerol, n-C16:0) (periplasm) (EC 3.1.1.5), encoded by (peg.2066) or (peg.2236).
- H2O + 2-Acyl-sn-glycero-3-phosphoglycerol hexadecanoyl ⇌ H+ + Palmitate + Glycerophosphoglycerol in the cytosol. Lysophospholipase L2 (2-acylglycerophosphoglycerol, n-C16:0) (EC 3.1.1.5), encoded by (peg.2066) or (peg.2236).
- H2O + 1-Acyl-sn-glycero-3-phosphoglycerol dodecanoyl ⇌ H+ + ddca + Glycerophosphoglycerol in the cytosol. Lysophospholipase L1 (2-acylglycerophosphoglycerol, n-C12:0) (periplasm) (EC 3.1.1.5), encoded by (peg.2066) or (peg.2236).
- H2O + 2-Acyl-sn-glycero-3-phosphoethanolamine dodecanoyl ⇌ H+ + Glycerophosphoethanolamine + ddca in the cytosol. Lysophospholipase L2 (2-acylglycerophosphoethanolamine, n-C12:0) (EC 3.1.1.5), encoded by (peg.2066) or (peg.2236).
- H2O + 2-Acyl-sn-glycero-3-phosphoethanolamine hexadec-9-enoyl ⇌ H+ + Glycerophosphoethanolamine + hexadecenoate in the cytosol. Lysophospholipase L2 (2-acylglycerophosphoethanolamine, n-C16:1) (EC 3.1.1.5), encoded by (peg.2066) or (peg.2236).
- H2O + 1-Acyl-sn-glycero-3-phosphoethanolamine hexadec-9-enoyl ⇌ H+ + Glycerophosphoethanolamine + hexadecenoate in the cytosol. Lysophospholipase L1 (2-acylglycerophosphoethanolamine, n-C16:1) (periplasm) (EC 3.1.1.5), encoded by (peg.2066) or (peg.2236).
- H2O + L-2-Lysophosphatidylethanolamine ⇌ H+ + Glycerophosphoethanolamine + octadecenoate in the cytosol. Lysophospholipase L1 (2-acylglycerophosphoethanolamine, n-C18:1) (periplasm) (EC 3.1.1.5), encoded by (peg.2066) or (peg.2236).
- H2O + 2-Acyl-sn-glycero-3-phosphoethanolamine octadec-11-enoyl ⇌ H+ + Glycerophosphoethanolamine + octadecenoate in the cytosol. Lysophospholipase L2 (2-acylglycerophosphoethanolamine, n-C18:1) (EC 3.1.1.5), encoded by (peg.2066) or (peg.2236).
- H2O + 1-Acyl-sn-glycero-3-phosphoethanolamine tetradecanoyl ⇌ H+ + Glycerophosphoethanolamine + Myristic acid in the cytosol. Lysophospholipase L1 (2-acylglycerophosphoethanolamine, n-C14:0) (periplasm) (EC 3.1.1.5), encoded by (peg.2066) or (peg.2236).
- H2O + 2-Acyl-sn-glycero-3-phosphoethanolamine tetradecanoyl ⇌ H+ + Glycerophosphoethanolamine + Myristic acid in the cytosol. Lysophospholipase L2 (2-acylglycerophosphoethanolamine, n-C14:0) (EC 3.1.1.5), encoded by (peg.2066) or (peg.2236).
- H2O + 2-Acyl-sn-glycero-3-phosphoethanolamine (n-C18:0) ⇌ H+ + Glycerophosphoethanolamine + ocdca in the cytosol. Lysophospholipase L2 (2-acylglycerophosphoethanolamine, n-C18:0) (EC 3.1.1.5), encoded by (peg.2066) or (peg.2236).
- H2O + 1-Acyl-sn-glycero-3-phosphoethanolamine tetradec-7-enoyl ⇌ H+ + Glycerophosphoethanolamine + tetradecenoate in the cytosol. Lysophospholipase L1 (2-acylglycerophosphoethanolamine, n-C14:1) (periplasm) (EC 3.1.1.5), encoded by (peg.2066) or (peg.2236).
- H2O + 1-Acyl-sn-glycero-3-phosphoethanolamine dodecanoyl ⇌ H+ + Glycerophosphoethanolamine + ddca in the cytosol. Lysophospholipase L1 (2-acylglycerophosphoethanolamine, n-C12:0) (periplasm) (EC 3.1.1.5), encoded by (peg.2066) or (peg.2236).
- H2O + 2-Acyl-sn-glycero-3-phosphoethanolamine tetradec-7-enoyl ⇌ H+ + Glycerophosphoethanolamine + tetradecenoate in the cytosol. Lysophospholipase L2 (2-acylglycerophosphoethanolamine, n-C14:1) (EC 3.1.1.5), encoded by (peg.2066) or (peg.2236).
- H2O + 2-Acyl-sn-glycero-3-phosphoglycerol tetradec-7-enoyl ⇌ H+ + Glycerophosphoglycerol + tetradecenoate in the cytosol. Lysophospholipase L2 (2-acylglycerophosphoglycerol, n-C14:1) (EC 3.1.1.5), encoded by (peg.2066) or (peg.2236).
- H2O + 1-Acyl-sn-glycero-3-phosphoglycerol octadecanoyl ⇌ H+ + ocdca + Glycerophosphoglycerol in the cytosol. Lysophospholipase L1 (2-acylglycerophosphoglycerol, n-C18:0) (periplasm) (EC 3.1.1.5), encoded by (peg.2066) or (peg.2236).
- H+ [extracellular] + ocdca [extracellular] ⇌ H+ [cytosol] + ocdca [cytosol]. Octadecanoate transport via proton symport, encoded by peg.2077.
- ATP + CoA + H+ + ocdca → PPi + AMP + strcoa in the cytosol. fatty-acid--CoA ligase (octadecanoate) (EC 6.2.1.3), encoded by (peg.1161) or (peg.1314) or (peg.1789) or (peg.3162) or (peg.962).
- H2O + 2-Acyl-sn-glycero-3-phosphoglycerol octadecanoyl ⇌ H+ + ocdca + Glycerophosphoglycerol in the cytosol. Lysophospholipase L2 (2-acylglycerophosphoglycerol, n-C18:0) (EC 3.1.1.5), encoded by (peg.2066) or (peg.2236).
- H2O + 1-Acyl-sn-glycero-3-phosphoglycerol hexadec-9-enoyl ⇌ H+ + Glycerophosphoglycerol + hexadecenoate in the cytosol. Lysophospholipase L1 (2-acylglycerophosphoglycerol, n-C16:1) (periplasm) (EC 3.1.1.5), encoded by (peg.2066) or (peg.2236).
- H2O + 1-Acyl-sn-glycero-3-phosphoglycerol octadec-11-enoyl ⇌ H+ + Glycerophosphoglycerol + octadecenoate in the cytosol. Lysophospholipase L1 (2-acylglycerophosphoglycerol, n-C18:1) (periplasm) (EC 3.1.1.5), encoded by (peg.2066) or (peg.2236).
- H2O + 2-Acyl-sn-glycero-3-phosphoglycerol tetradecanoyl ⇌ H+ + Glycerophosphoglycerol + Myristic acid in the cytosol. Lysophospholipase L2 (2-acylglycerophosphoglycerol, n-C14:0) (EC 3.1.1.5), encoded by (peg.2066) or (peg.2236).
- H2O + 2-Acyl-sn-glycero-3-phosphoglycerol dodecanoyl ⇌ H+ + ddca + Glycerophosphoglycerol in the cytosol. Lysophospholipase L2 (2-acylglycerophosphoglycerol, n-C12:0) (EC 3.1.1.5), encoded by (peg.2066) or (peg.2236).
- H2O + 2-Acyl-sn-glycero-3-phosphoglycerol hexadec-9-enoyl ⇌ H+ + Glycerophosphoglycerol + hexadecenoate in the cytosol. Lysophospholipase L2 (2-acylglycerophosphoglycerol, n-C16:1) (EC 3.1.1.5), encoded by (peg.2066) or (peg.2236).
- H2O + 1-Acyl-sn-glycero-3-phosphoglycerol tetradec-7-enoyl ⇌ H+ + Glycerophosphoglycerol + tetradecenoate in the cytosol. Lysophospholipase L1 (2-acylglycerophosphoglycerol, n-C14:1) (periplasm) (EC 3.1.1.5), encoded by (peg.2066) or (peg.2236).
- ATP + CoA + H+ + hexadecenoate → PPi + AMP + Hexadecenoyl-CoA in the cytosol. fatty-acid--CoA ligase (hexadecenoate), peroxisomal (EC 6.2.1.3), encoded by (peg.1161) or (peg.1314) or (peg.1789) or (peg.3162) or (peg.962).
- H+ [extracellular] + Myristic acid [extracellular] ⇌ H+ [cytosol] + Myristic acid [cytosol]. Tetradecanoate transport via proton symport, encoded by peg.2077.
- ATP + CoA + H+ + Myristic acid → PPi + AMP + Myristoyl-CoA in the cytosol. fatty-acid--CoA ligase (tetradecanoate) (EC 6.2.1.3), encoded by (peg.1161) or (peg.1314) or (peg.1789) or (peg.3162) or (peg.962).
- ATP + CoA + H+ + octadecenoate → PPi + AMP + Octadecenoyl-CoA in the cytosol. fatty-acid--CoA ligase (octadecenoate) (EC 6.2.1.3), encoded by (peg.1161) or (peg.1314) or (peg.1789) or (peg.3162) or (peg.962).
- NADPH + H+ + 5-methyl-3-oxo-hexanoyl-ACP ⇌ NADP + 5-methyl-3-hydroxy-hexanoyl-ACP in the cytosol. 5-methyl-3-oxo-hexanoyl-ACP:NADP+ oxidoreductase (EC 1.1.1.0), encoded by peg.1665.
- 5-methyl-3-hydroxy-hexanoyl-ACP ⇌ H2O + 5-methyl-trans-hex-2-enoyl-ACP in the cytosol. 5-methyl-3-hydroxy-hexanoyl-ACP hydro-lyase (EC 4.2.1.0), encoded by peg.1899.
- NADH + H+ + 5-methyl-trans-hex-2-enoyl-ACP → NAD + 5-methyl-hexanoyl-ACP in the cytosol. 5-methyl-trans-hex-2-enoyl-ACP:NAD+ oxidoreductase (A-specific) (EC 1.3.1.0), encoded by peg.3691.
- H+ + Malonyl-acyl-carrierprotein- + 5-methyl-hexanoyl-ACP → CO2 + ACP + 7-methyl-3-oxo-octanoyl-ACP in the cytosol. 5-methyl-hexanoyl-ACP:malonyl-[acyl-carrier-protein] C-acyltransferase (decarboxylating) (EC 2.3.1.0), encoded by peg.1362 and peg.1668.
- NADPH + H+ + 7-methyl-3-oxo-octanoyl-ACP ⇌ NADP + 7-methyl-3-hydroxy-octanoyl-ACP in the cytosol. 7-methyl-3-oxo-octanoyl-ACP:NADP+ oxidoreductase (EC 1.1.1.0), encoded by peg.1665.
- 7-methyl-3-hydroxy-octanoyl-ACP ⇌ H2O + 7-methyl-trans-oct-2-enoyl-ACP in the cytosol. 7-methyl-3-hydroxy-octanoyl-ACP hydro-lyase (EC 4.2.1.0), encoded by peg.1899.
- NADH + H+ + 7-methyl-trans-oct-2-enoyl-ACP → NAD + 7-methyl-octanoyl-ACP in the cytosol. 7-methyl-trans-oct-2-enoyl-ACP:NAD+ oxidoreductase (A-specific) (EC 1.3.1.0), encoded by peg.3691.
- H+ + Malonyl-acyl-carrierprotein- + 7-methyl-octanoyl-ACP → CO2 + ACP + 9-methyl-3-oxo-decanoyl-ACP in the cytosol. 7-methyl-octanoyl-ACP:malonyl-[acyl-carrier-protein] C-acyltransferase (decarboxylating) (EC 2.3.1.0), encoded by peg.1362 and peg.1668.
- NADPH + H+ + 9-methyl-3-oxo-decanoyl-ACP ⇌ NADP + 9-methyl-3-hydroxy-decanoyl-ACP in the cytosol. 9-methyl-3-oxo-decanoyl-ACP:NADP+ oxidoreductase (EC 1.1.1.0), encoded by peg.1665.
- 9-methyl-3-hydroxy-decanoyl-ACP ⇌ H2O + 9-methyl-trans-dec-2-enoyl-ACP in the cytosol. 9-methyl-3-hydroxy-decanoyl-ACP hydro-lyase (EC 4.2.1.0), encoded by peg.1899.
- NADH + H+ + 9-methyl-trans-dec-2-enoyl-ACP → NAD + 9-methyl-decanoyl-ACP in the cytosol. 9-methyl-trans-dec-2-enoyl-ACP:NAD+ oxidoreductase (A-specific) (EC 1.3.1.0), encoded by peg.3691.
- H+ + Malonyl-acyl-carrierprotein- + 9-methyl-decanoyl-ACP → CO2 + ACP + 11-methyl-3-oxo-dodecanoyl-ACP in the cytosol. 9-methyl-decanoyl-ACP:malonyl-[acyl-carrier-protein] C-acyltransferase (decarboxylating) (EC 2.3.1.0), encoded by peg.1362 and peg.1668.
- NADPH + H+ + 11-methyl-3-oxo-dodecanoyl-ACP ⇌ NADP + 11-methyl-3-hydroxy-dodecanoyl-ACP in the cytosol. 11-methyl-3-oxo-dodecanoyl-ACP:NADP+ oxidoreductase (EC 1.1.1.0), encoded by peg.1665.
- 11-methyl-3-hydroxy-dodecanoyl-ACP ⇌ H2O + 11-methyl-trans-dodec-2-enoyl-ACP in the cytosol. 11-methyl-3-hydroxy-dodecanoyl-ACP hydro-lyase (EC 4.2.1.0), encoded by peg.1899.
- NADH + H+ + 11-methyl-trans-dodec-2-enoyl-ACP → NAD + 11-methyl-dodecanoyl-ACP in the cytosol. 11-methyl-trans-dodec-2-enoyl-ACP:NAD+ oxidoreductase (A-specific) (EC 1.3.1.0), encoded by peg.3691.
- H+ + Malonyl-acyl-carrierprotein- + 11-methyl-dodecanoyl-ACP → CO2 + ACP + 13-methyl-3-oxo-tetra-decanoyl-ACP in the cytosol. 11-methyl-dodecanoyl-ACP:malonyl-[acyl-carrier-protein] C-acyltransferase (decarboxylating) (EC 2.3.1.0), encoded by peg.1362 and peg.1668.
- NADPH + H+ + 13-methyl-3-oxo-tetra-decanoyl-ACP ⇌ NADP + 13-methyl-3-hydroxy-tetra-decanoyl-ACP in the cytosol. 13-methyl-3-oxo-tetra-decanoyl-ACP:NADP+ oxidoreductase (EC 1.1.1.0), encoded by peg.1665.
- 13-methyl-3-hydroxy-tetra-decanoyl-ACP ⇌ H2O + 13-methyl-trans-tetra-dec-2-enoyl-ACP in the cytosol. 13-methyl-3-hydroxy-tetra-decanoyl-ACP hydro-lyase (EC 4.2.1.0), encoded by peg.1899.
- NADH + H+ + 13-methyl-trans-tetra-dec-2-enoyl-ACP → NAD + 13-methyl-tetra-decanoyl-ACP in the cytosol. 13-methyl-trans-tetra-dec-2-enoyl-ACP:NAD+ oxidoreductase (A-specific) (EC 1.3.1.0), encoded by peg.3691.
- H+ + Malonyl-acyl-carrierprotein- + 13-methyl-tetra-decanoyl-ACP → CO2 + ACP + 15-methyl-3-oxo-hexa-decanoyl-ACP in the cytosol. 13-methyl-tetra-decanoyl-ACP:malonyl-[acyl-carrier-protein] C-acyltransferase (decarboxylating) (EC 2.3.1.0), encoded by peg.1362 and peg.1668.
- NADPH + H+ + 15-methyl-3-oxo-hexa-decanoyl-ACP ⇌ NADP + 15-methyl-3-hydroxy-hexa-decanoyl-ACP in the cytosol. 15-methyl-3-oxo-hexa-decanoyl-ACP:NADP+ oxidoreductase (EC 1.1.1.0), encoded by peg.1665.
- 15-methyl-3-hydroxy-hexa-decanoyl-ACP ⇌ H2O + 15-methyl-trans-hexa-dec-2-enoyl-ACP in the cytosol. 15-methyl-3-hydroxy-hexa-decanoyl-ACP hydro-lyase (EC 4.2.1.0), encoded by peg.1899.
- NADH + H+ + 15-methyl-trans-hexa-dec-2-enoyl-ACP → NAD + 15-methyl-hexa-decanoyl-ACP in the cytosol. 15-methyl-trans-hexa-dec-2-enoyl-ACP:NAD+ oxidoreductase (A-specific) (EC 1.3.1.0), encoded by peg.3691.
- NADPH + H+ + 4-methyl-3-oxo-hexanoyl-ACP ⇌ NADP + 4-methyl-3-hydroxy-hexanoyl-ACP in the cytosol. 4-methyl-3-oxo-hexanoyl-ACP:NADP+ oxidoreductase (EC 1.1.1.0), encoded by peg.1665.
- 4-methyl-3-hydroxy-hexanoyl-ACP ⇌ H2O + 4-methyl-trans-hex-2-enoyl-ACP in the cytosol. 4-methyl-3-hydroxy-hexanoyl-ACP hydro-lyase (EC 4.2.1.0), encoded by peg.1899.